Path2Models BMID000000141048: Cyanoamino acid metabolism
Organism: Yersinia pestis (strain Z176003)
10 reactions and 9 genes.
The model assigns no subsystems; reactions are grouped by the KEGG pathway of their KEGG reaction, so a group may be only a fragment of its pathway. Arrows are two-way because the pipeline did not curate directions.

1. 5,10-Methylenetetrahydrofolate:glycine hydroxymethyltransferase, EC 2.1.2.1
   (6R)-5,10-methylenetetrahydrofolate + H2O + glycine <=> L-serine + (6S)-5,6,7,8-tetrahydrofolate  (intracellular)
   Genes: YPZ3_2424 or YPZ3_0817

2. (5-Glutamyl)-peptide:amino-acid 5-glutamyltransferase, EC 2.3.2.2
   H2O + gamma-Glutamyl-beta-cyanoalanine <=> H(+) + 3-cyano-L-alaninate + L-glutamate  (intracellular)
   Genes: YPZ3_2814

3. gamma-Glutamyl-beta-aminopropiononitrile amidohydrolase, EC 2.3.2.2
   H2O + gamma-glutamyl-beta-aminopropiononitrile <=> β-aminopropionitrile + L-glutamate  (intracellular)
   Genes: YPZ3_2814

4. RXN-5341.c, EC 3.2.1.21
   H2O + linamarin <=> beta-D-glucose + 2-hydroxy-2-methylpropanenitrile  (intracellular)
   Genes: YPZ3_0587 or YPZ3_2512

5. RXN-9674.c, EC 3.2.1.21
   beta-D-glucose + (2R)-2-hydroxy-2-methylbutanenitrile <=> lotaustralin + H2O  (intracellular)
   Genes: YPZ3_0587 or YPZ3_2512

6. RXN-9588.c, EC 3.2.1.-, 3.2.1.21
   H2O + dhurrin <=> beta-D-glucose + (S)-4-hydroxymandelonitrile  (intracellular)
   Genes: YPZ3_0587 or YPZ3_2512

7. amygdalin beta-glucosidase, EC 3.2.1.117, 3.2.1.21
   H2O + (R)-amygdalin <=> (R)-prunasin + D-glucopyranose  (intracellular)
   Genes: YPZ3_0587 or YPZ3_2512

8. (R)-Prunasin beta-D-glucohydrolase, EC 3.2.1.118, 3.2.1.21
   H2O + (R)-prunasin <=> mandelonitrile + D-glucopyranose  (intracellular)
   Genes: YPZ3_0587 or YPZ3_2512

9. L-aspartate:ammonia ligase (AMP-forming), EC 6.3.1.1, 6.3.5.4
   H(+) + diphosphate(3-) + AMP + L-asparagine zwitterion <=> NH4(+) + ATP + L-aspartate(1-)  (intracellular)
   Genes: YPZ3_0003 or YPZ3_1266 or YPZ3_1683 or YPZ3_2316

10. L-Asparagine amidohydrolase, EC 3.5.1.1, 3.5.1.38, 3.5.5.4
   NH4(+) + L-aspartate(1-) <=> L-asparagine zwitterion + H2O  (intracellular)
   Genes: YPZ3_1266 or YPZ3_1683 or YPZ3_0003 or YPZ3_2316